Cardiolipin Biosynthesis CL(16:0/18:0/18:0/22:1(13Z)) (SMP0080955, PW081971)

Organism: Arabidopsis thaliana
Category: Metabolic

Reactions and transport
1. NADH + Dihydroxyacetone phosphate + Hydrogen Ion => NAD + Glycerol 3-phosphate; enzyme: Glycerol-3-phosphate dehydrogenase [NAD(+)], chloroplastic (DHAPRD)
2. Palmityl-CoA + Glycerol 3-phosphate => Coenzyme A + LPA(16:0/0:0); enzyme: glycerol-3-phosphate acyltransferase 1 (GPAT1)
3. Stearoyl-CoA + LPA(16:0/0:0) => Coenzyme A + PA(16:0/18:0); enzyme: 1-acyl-sn-glycerol-3-phosphate acyltransferase 3 (LPAT3)
4. Transport: PA(16:0/18:0) [Mitochondrial Outer Membrane] => PA(16:0/18:0) [Mitochondrial Inner Membrane]
5. Cytidine triphosphate + PA(16:0/18:0) => CDP-DG(16:0/18:0) + Pyrophosphate; enzyme: Phosphatidate cytidylyltransferase 1 (CDS1); EC 2.7.7.41
6. CDP-DG(16:0/18:0) + Glycerol 3-phosphate => Cytidine monophosphate + PGP(16:0/18:0); enzyme: CDP-diacylglycerol--glycerol-3-phosphate 3-phosphatidyltransferase 1, chloroplastic (PGP1); EC 2.7.8.5
7. Water + PGP(16:0/18:0) => PG(16:0/18:0) + Phosphate; enzyme: Putative dual specificity protein phosphatase DSP8 (AT2G35680)
8. CDP-DG(18:0/22:1(13Z)) + PG(16:0/18:0) => Cytidine monophosphate + CL(16:0/18:0/18:0/22:1(13Z)); enzyme: Cardiolipin synthase (CMP-forming), mitochondrial (CLS)

Linked pathways
Glycolysis via Dihydroxyacetone phosphate

Proteins
Cardiolipin synthase (CMP-forming), mitochondrial (CLS, Q93YW7); Phosphatidate cytidylyltransferase 1 (CDS1, O04928); 1-acyl-sn-glycerol-3-phosphate acyltransferase 3 (LPAT3, Q9SYC8); Putative dual specificity protein phosphatase DSP8 (AT2G35680, Q9ZQP1); glycerol-3-phosphate acyltransferase 1 (GPAT1, Q9SHJ5); CDP-diacylglycerol--glycerol-3-phosphate 3-phosphatidyltransferase 1, chloroplastic (PGP1, O80952); Glycerol-3-phosphate dehydrogenase [NAD(+)] 1, chloroplastic (DHAPRD, Q9SCX9)

Metabolites
CDP-DG(16:0/18:0); CDP-DG(18:0/22:1(13Z)); CL(16:0/18:0/18:0/22:1(13Z)); Coenzyme A; Cytidine monophosphate; Cytidine triphosphate; Dihydroxyacetone phosphate; Glycerol 3-phosphate; Hydrogen Ion; LPA(16:0/0:0); NAD; NADH; PA(16:0/18:0); PG(16:0/18:0); PGP(16:0/18:0); Palmityl-CoA; Phosphate; Pyrophosphate; Stearoyl-CoA; Water

Summary
Cardiolipin (CL) is an important component of the inner mitochondrial membrane, and it is essential for the optimal function of numerous enzymes that are involved in mitochondrial energy metabolism (Wikipedia). Cardiolipin biosynthesis occurs mainly in the mitochondria. All membrane-localized enzymes are coloured dark green in the image. First, dihydroxyacetone phosphate (or glycerone phosphate) from glycolysis is used by the chloroplastic enzyme glycerol-3-phosphate dehydrogenase [NAD(+)] to synthesize sn-glycerol 3-phosphate. Second, the mitochondrial enzyme glycerol-3-phosphate acyltransferase esterifies an acyl-group to the sn-1 position of sn-glycerol 3-phosphate to form 1-acyl-sn-glycerol 3-phosphate (lysophosphatidic acid or LPA). Third, the enzyme 1-acyl-sn-glycerol-3-phosphate acyltransferase converts LPA into phosphatidic acid (PA or 1,2-diacyl-sn-glycerol 3-phosphate) by esterifying an acyl-group to the sn-2 position of the glycerol backbone. PA is then transferred to the inner mitochondrial membrane to continue cardiolipin synthesis. Fourth, magnesium-dependent phosphatidate cytidylyltransferase catalyzes the conversion of PA into CDP-diacylglycerol. Fifth, CDP-diacylglycerol--glycerol-3-phosphate 3-phosphatidyltransferase synthesizes phosphatidylglycerophosphate (PGP). Sixth, phosphatidylglycerophosphatase and protein-tyrosine phosphatase dephosphorylates PGP to form phosphatidylglycerol (PG). Last, cardiolipin synthase catalyzes the synthesis of cardiolipin by transferring a phosphatidyl group from a second CDP-diacylglycerol to PG. It requires a divalent metal cation cofactor.